One subsystem of SRR9206046.asm1 (Gibbons-Lab/2021_microbiome_course_data), a genome-scale metabolic model of an organism or community that the file does not name: 6 reactions and 4 genes.
The model file names no subsystems; reactions are grouped by the subsystem or pathway that their identifiers have in BiGG, VMH, KEGG or MetaCyc, so a group may be only a fragment of its pathway.

- Sn-Glycero-3-phosphocholine + H2O → Choline + Glycerol 3-phosphate + H+ in the extracellular space. Glycerophosphodiester phosphodiesterase (Glycerophosphocholine), encoded by k141_0_168 or k141_48_16.
- Glycerophosphoglycerol + H2O → Glycerol 3-phosphate + Glycerol + H+ in the extracellular space. Glycerophosphodiester phosphodiesterase (Glycerophosphoethanolamine), encoded by k141_0_168 or k141_48_16.
- Glycerophosphoserine + H2O → Glycerol 3-phosphate + H+ + L-Serine in the extracellular space. Glycerophosphodiester phosphodiesterase (Glycerophosphoserine), encoded by k141_0_168 or k141_48_16.
- Glycerophosphoglycerol [extracellular space] + H2O [cytosol] → Glycerol 3-phosphate [cytosol] + Glycerol [cytosol] + H+ [cytosol]. Glycerophosphodiester phosphodiesterase (Glycerophosphoglycerol), encoded by k141_0_168 or k141_48_16.
- ATP + Glycerol → ADP + Glycerol 3-phosphate + H+ in the cytosol. Glycerol kinase (reversible), encoded by k141_48_76.
- H2O + Nicotinamide adenine dinucleotide ⇌ AMP + NMN + 2 H+ in the cytosol. NAD diphosphatase, peroxisomal, encoded by k141_35_160.

Genes: k141_48_76, k141_0_168, k141_48_16, k141_35_160

Subsystem: Lipid Metabolism